AGORA2 Streptococcus agalactiae BSU178: Nucleotide salvage pathway
Organism: Streptococcus agalactiae BSU178
4 reactions and 8 genes.

1. Adenine Phosphoribosyltransferase, EC 2.4.2.7, 2.4.2.8
   Adenine + 5-Phospho-alpha-D-ribose 1-diphosphate → AMP + Diphosphate  (cytosol)
   Genes: SAG0104_RS112330 or WP_000365344.1

2. Guanine Phosphoribosyltransferase, EC 2.4.2.22, 2.4.2.7, 2.4.2.8
   Guanine + 5-Phospho-alpha-D-ribose 1-diphosphate → GMP + Diphosphate  (cytosol)
   Genes: hpt or SAG0104_RS119090

3. Hypoxanthine Phosphoribosyltransferase (Hypoxanthine), EC 2.4.2.8
   Hypoxanthine + 5-Phospho-alpha-D-ribose 1-diphosphate → IMP + Diphosphate  (cytosol)
   Genes: hpt or SAG0104_RS119090

4. uracil phosphoribosyltransferase, EC 2.4.2.9
   5-Phospho-alpha-D-ribose 1-diphosphate + uracil → Diphosphate + UMP  (cytosol)
   Genes: SAG0104_RS113320 and (SAG0104_RS120395 or QOR44_RS02145 or SAG0104_RS113320 or upp)

Genes: SAG0104_RS112330, WP_000365344.1, hpt, SAG0104_RS119090, SAG0104_RS113320, SAG0104_RS120395, QOR44_RS02145, upp